AGORA2 Escherichia coli P0302308 5, a genome-scale metabolic model of Escherichia coli P0302308 5: subsystems with one or two reactions

- 3-hydroxypropanoyl-CoA(4-) <=> H2O + acryloyl-CoA(4-) in the cytosol. 3-Hydroxypropionyl-CoA hydro-lyase, encoded by ECP03023085_RS14585 or ECP03023085_RS19920.
Subsystem: Carbon fixation pathways in prokaryotes

- CoA + 3-Oxoadipyl-CoA => Acetyl-CoA + Succinyl-CoA in the cytosol. 3-oxoadipyl-CoA thiolase (EC 2.3.1.174), no gene assigned.
Subsystem: Benzoate degradation

- 4-nitrophenyl phosphate(2-) + H2O => H+ + phosphate + 4-Hydroxynitrobenzene, p-Nitrophenol in the cytosol. 4-Nitrophenyl phosphate phosphohydrolase (EC 3.1.3.1, 3.1.3.2, 3.1.3.41), encoded by ECP03023085_RS03715.
- Benzamide + H2O => benzoate + Ammonium in the cytosol. Acylamide aminohydrolase (EC 3.5.1.4), encoded by ECP03023085_RS02755.
Subsystem: Aminobenzoate degradation

- 4-Aminobutanal + H2O + NAD+ => 4-Aminobutanoate + 2 H+ + NADH in the cytosol. Aminobutyraldehyde Dehydrogenase (EC 1.2.1.-, 1.2.1.19, 1.2.1.3), encoded by ECP03023085_RS12220.
- L-aspartate + H+ => beta-alanine + CO2 in the cytosol. Aspartate 1-Decarboxylase (EC 4.1.1.11, 4.1.1.15), encoded by 1116157.3.410.peg.
Subsystem: Beta-alanine metabolism

- Benzamide [extracellular space] <=> Benzamide [periplasm]. Benzamide diffusion extracellular to periplasm, no gene assigned.
Subsystem: Transport, extracellular

- H2O + Isochorismate => 2,3-Dihydro-2,3-dihydroxybenzoate + Pyruvate in the cytosol. isochorismatase (EC 3.3.2.1), encoded by ECP03023085_RS04685.
- 2,3-Dihydro-2,3-dihydroxybenzoate + NAD+ <=> 2,3-Dihydroxybenzoate + H+ + NADH in the cytosol. 2,3-dihydro-2,3-dihydroxybenzoate dehydrogenase (EC 1.3.1.28), encoded by ECP03023085_RS04690.
Subsystem: Biosynthesis of siderophore group nonribosomal peptides

- dTTP + D-Glucose 1-phosphate + H+ => dTDP-glucose(2-) + Diphosphate in the cytosol. Glucose-1-Phosphate Thymidylyltransferase (EC 2.7.7.24), encoded by ECP03023085_RS22655 or ECP03023085_RS03620 or ECP03023085_RS12845.
- dTDP-glucose(2-) => dTDP-4-dehydro-6-deoxy-alpha-D-glucose(2-) + H2O in the cytosol. DTDPglucose 4, 6-Dehydratase (EC 4.2.1.46), encoded by ECP03023085_RS12855 or ECP03023085_RS22650.
Subsystem: Nucleotide sugar metabolism

- H2O + Lactulose => D-Fructose + D-Galactose in the cytosol. B-galactosidase (Lactulose), encoded by 1116157.3.683_12.peg.
Subsystem: Heparan sulfate degradation

- L-Glutamyl-tRNA(Glu) + H+ + NADPH => L-Glutamate 1-semialdehyde + NADP+ + tRNA (Glu) in the cytosol. glutamyl-tRNA reductase (EC 1.2.1.70), encoded by ECP03023085_RS08470.
- ATP + L-glutamate + tRNA (Glu) => AMP + L-Glutamyl-tRNA(Glu) + Diphosphate in the cytosol. Glutamyl-tRNA synthetase (EC 6.1.1.17), encoded by ECP03023085_RS14820.
Subsystem: tRNA Charging

- CO2 + H2O <=> H+ + Bicarbonate in the cytosol. Carboxylic Acid Dissociation (EC 4.2.1.1), encoded by ECP03023085_RS03525 or ECP03023085_RS02090.
Subsystem: Miscellaneous

- Isopentenyl diphosphate <=> Dimethylallyl diphosphate in the cytosol. Isopentenyl-Diphosphate D-Isomerase (EC 5.3.3.2), encoded by ECP03023085_RS17585.
Subsystem: Squalene and cholesterol synthesis

- H2O + Diphosphate => H+ + 2 phosphate in the cytosol. Inorganic Diphosphatase (EC 3.6.1.1), encoded by ECP03023085_RS25140.
Subsystem: Oxidative phosphorylation

- ATP + H2O + Selenide => AMP + phosphate + Selenophosphate in the cytosol. Selenophosphate Synthase (EC 2.7.9.3), encoded by ECP03023085_RS11245.
Subsystem: Selenoamino acid metabolism

- Naphthyl-2-methyl-succinic acid + Succinyl-CoA <=> Naphthyl-2-methyl-succinyl-CoA + Succinate in the cytosol. Acetyl-CoA:acetoacetyl-CoA transferase, alpha subunit (EC 2.8.3.8) (EC 2.8.3.-), encoded by ECP03023085_RS10870 and ECP03023085_RS10870.
Subsystem: Naphthalene degradation